A KEGG organism pathway
Organism: Alpha proteobacterium HIMB59 (Prokaryotes > Bacteria > Alphaproteobacteria > unclassified Pelagibacteraceae)
Genes are placed on KEGG's reference pathway by orthology. The organism may not use every step.

Reactions:
- L-Selenocysteine => L-Alanine + Hydrogen selenide. L-Selenocysteine + Reduced acceptor <=> Hydrogen selenide + L-Alanine + Acceptor (R03599, EC 4.4.1.16). Catalysed by cysteine desulfurase / selenocysteine lyase: HIMB59_00013030.
- Selenate => Adenylyl selenate. ATP + Selenate <=> Diphosphate + Adenylyl selenate (R04929, EC 2.7.7.4). Catalysed by bifunctional enzyme CysN/CysC: HIMB59_00002040; sulfate adenylyltransferase subunit 2: HIMB59_00002030.
- Se-Methyl-L-selenocysteine => Methaneselenol. Se-Methyl-L-selenocysteine + H2O <=> Pyruvate + Ammonia + Methaneselenol (R09366, EC 4.4.1.1). Catalysed by cystathionine gamma-lyase: HIMB59_00004050.
- L-Selenomethionine => Methaneselenol. L-Selenomethionine + H2O <=> Methaneselenol + Ammonia + 2-Oxobutanoate (R04770, EC 4.4.1.1). Catalysed by cystathionine gamma-lyase: HIMB59_00004050.
- L-Selenomethionine => Selenomethionyl-tRNA(Met). ATP + L-Selenomethionine + tRNA(Met) <=> AMP + Diphosphate + Selenomethionyl-tRNA(Met) (R04773, EC 6.1.1.10). Catalysed by methionyl-tRNA synthetase: HIMB59_00011600.
- Selenite => Hydrogen selenide. Hydrogen selenide + 3 NADP+ + 3 H2O <=> Selenite + 3 NADPH + 5 H+ (R03596, EC 1.8.1.9). Catalysed by thioredoxin reductase (NADPH): HIMB59_00005320, HIMB59_00009440.
- Methylselenic acid => Methaneselenol. 2 NADPH + 2 H+ + Methylselenic acid <=> 2 NADP+ + 2 H2O + Methaneselenol (R09372, EC 1.8.1.9). Catalysed by thioredoxin reductase (NADPH): HIMB59_00005320, HIMB59_00009440.

This pathway is Selenocompound metabolism - Alpha proteobacterium HIMB59.
KEGG pathway apc00450
Class: Metabolism > Metabolism of other amino acids
